Glycerophospholipid metabolism in Saccharomyces cerevisiae S288C (part 2 of 2)
Subsystem of The Consensus Genome-Scale Metabolic Model of Yeast (hongzhonglu/digital_cell_course), a genome-scale metabolic model of Saccharomyces cerevisiae S288C. It holds 131 reactions and 23 genes.

70. PS synthase (1-18:1, 2-18:1), ER membrane (r_2453), EC 2.7.8.8
   CDP-diacylglycerol (1-18:1, 2-18:1) + L-serine → 2 H+ + CMP + phosphatidyl-L-serine (1-18:1, 2-18:1)  (endoplasmic reticulum membrane)
   Genes: CHO1 [YER026C]
   Evidence: PMID 22345606
   Note: model.S(1281,1145) curated (PR #222)

71. ethanolaminephosphotransferase (1-16:0, 2-16:1), ER membrane (r_2520), EC 2.7.8.1, 2.7.8.2
   diglyceride (1-16:0, 2-16:1) + CDP-ethanolamine → H+ + CMP + phosphatidylethanolamine (1-16:0, 2-16:1)  (endoplasmic reticulum membrane)
   Genes: EPT1 [YHR123W]
   Evidence: PMID 22345606

72. PE methyltransferase (1-16:0, 2-16:1), ER membrane (r_2488), EC 2.1.1.17, 2.1.1.71
   phosphatidylethanolamine (1-16:0, 2-16:1) + S-adenosyl-L-methionine → H+ + S-adenosyl-L-homocysteine + phosphatidyl-N-methylethanolamine (1-16:0, 2-16:1)  (endoplasmic reticulum membrane)
   Genes: CHO2 [YGR157W] or OPI3 [YJR073C]
   Evidence: PMID 22345606

73. phosphatidyl-N-methylethanolamine methyltransferase (1-16:0, 2-16:1), ER membrane (r_2496), EC 2.1.1.17, 2.1.1.71
   S-adenosyl-L-methionine + phosphatidyl-N-methylethanolamine (1-16:0, 2-16:1) → H+ + S-adenosyl-L-homocysteine + phosphatidyl-N,N-dimethylethanolamine (1-16:0, 2-16:1)  (endoplasmic reticulum membrane)
   Genes: OPI3 [YJR073C]
   Evidence: PMID 22345606

74. phosphatidyl-N,N-dimethylethanolamine methyltransferase (1-16:0, 2-16:1), ER membrane (r_2504), EC 2.1.1.17, 2.1.1.71
   S-adenosyl-L-methionine + phosphatidyl-N,N-dimethylethanolamine (1-16:0, 2-16:1) → H+ + S-adenosyl-L-homocysteine + phosphatidylcholine (1-16:0, 2-16:1)  (endoplasmic reticulum membrane)
   Genes: OPI3 [YJR073C]
   Evidence: PMID 22345606

75. ethanolaminephosphotransferase (1-16:1, 2-16:1), ER membrane (r_2521), EC 2.7.8.1, 2.7.8.2
   diglyceride (1-16:1, 2-16:1) + CDP-ethanolamine → H+ + CMP + phosphatidylethanolamine (1-16:1, 2-16:1)  (endoplasmic reticulum membrane)
   Genes: EPT1 [YHR123W]
   Evidence: PMID 22345606

76. ethanolaminephosphotransferase (1-18:0, 2-16:1), ER membrane (r_2522), EC 2.7.8.1, 2.7.8.2
   diglyceride (1-18:0, 2-16:1) + CDP-ethanolamine → H+ + CMP + phosphatidylethanolamine (1-18:0, 2-16:1)  (endoplasmic reticulum membrane)
   Genes: EPT1 [YHR123W]
   Evidence: PMID 22345606

77. ethanolaminephosphotransferase (1-18:1, 2-16:1), ER membrane (r_2523), EC 2.7.8.1, 2.7.8.2
   diglyceride (1-18:1, 2-16:1) + CDP-ethanolamine → H+ + CMP + phosphatidylethanolamine (1-18:1, 2-16:1)  (endoplasmic reticulum membrane)
   Genes: EPT1 [YHR123W]
   Evidence: PMID 22345606

78. PE methyltransferase (1-18:1, 2-16:1), ER membrane (r_2491), EC 2.1.1.17, 2.1.1.71
   S-adenosyl-L-methionine + phosphatidylethanolamine (1-18:1, 2-16:1) → H+ + S-adenosyl-L-homocysteine + phosphatidyl-N-methylethanolamine (1-18:1, 2-16:1)  (endoplasmic reticulum membrane)
   Genes: CHO2 [YGR157W] or OPI3 [YJR073C]
   Evidence: PMID 22345606

79. phosphatidyl-N-methylethanolamine methyltransferase (1-18:1, 2-16:1), ER membrane (r_2499), EC 2.1.1.17, 2.1.1.71
   S-adenosyl-L-methionine + phosphatidyl-N-methylethanolamine (1-18:1, 2-16:1) → H+ + S-adenosyl-L-homocysteine + phosphatidyl-N,N-dimethylethanolamine (1-18:1, 2-16:1)  (endoplasmic reticulum membrane)
   Genes: OPI3 [YJR073C]
   Evidence: PMID 22345606

80. phosphatidyl-N,N-dimethylethanolamine methyltransferase (1-18:1, 2-16:1), ER membrane (r_2507), EC 2.1.1.17, 2.1.1.71
   S-adenosyl-L-methionine + phosphatidyl-N,N-dimethylethanolamine (1-18:1, 2-16:1) → H+ + S-adenosyl-L-homocysteine + phosphatidylcholine (1-18:1, 2-16:1)  (endoplasmic reticulum membrane)
   Genes: OPI3 [YJR073C]
   Evidence: PMID 22345606

81. ethanolaminephosphotransferase (1-16:0, 2-18:1), ER membrane (r_2524), EC 2.7.8.1, 2.7.8.2
   diglyceride (1-16:0, 2-18:1) + CDP-ethanolamine → H+ + CMP + phosphatidylethanolamine (1-16:0, 2-18:1)  (endoplasmic reticulum membrane)
   Genes: EPT1 [YHR123W]
   Evidence: PMID 22345606

82. PE methyltransferase (1-16:0, 2-18:1), ER membrane (r_2492), EC 2.1.1.17, 2.1.1.71
   S-adenosyl-L-methionine + phosphatidylethanolamine (1-16:0, 2-18:1) → H+ + S-adenosyl-L-homocysteine + phosphatidyl-N-methylethanolamine (1-16:0, 2-18:1)  (endoplasmic reticulum membrane)
   Genes: CHO2 [YGR157W] or OPI3 [YJR073C]
   Evidence: PMID 22345606

83. phosphatidyl-N-methylethanolamine methyltransferase (1-16:0, 2-18:1), ER membrane (r_2500), EC 2.1.1.17, 2.1.1.71
   S-adenosyl-L-methionine + phosphatidyl-N-methylethanolamine (1-16:0, 2-18:1) → H+ + S-adenosyl-L-homocysteine + phosphatidyl-N,N-dimethylethanolamine (1-16:0, 2-18:1)  (endoplasmic reticulum membrane)
   Genes: OPI3 [YJR073C]
   Evidence: PMID 22345606

84. phosphatidyl-N,N-dimethylethanolamine methyltransferase (1-16:0, 2-18:1), ER membrane (r_2508), EC 2.1.1.17, 2.1.1.71
   S-adenosyl-L-methionine + phosphatidyl-N,N-dimethylethanolamine (1-16:0, 2-18:1) → H+ + S-adenosyl-L-homocysteine + phosphatidylcholine (1-16:0, 2-18:1)  (endoplasmic reticulum membrane)
   Genes: OPI3 [YJR073C]
   Evidence: PMID 22345606

85. ethanolaminephosphotransferase (1-16:1, 2-18:1), ER membrane (r_2525), EC 2.7.8.1, 2.7.8.2
   diglyceride (1-16:1, 2-18:1) + CDP-ethanolamine → H+ + CMP + phosphatidylethanolamine (1-16:1, 2-18:1)  (endoplasmic reticulum membrane)
   Genes: EPT1 [YHR123W]
   Evidence: PMID 22345606

86. PE methyltransferase (1-16:1, 2-18:1), ER membrane (r_2493), EC 2.1.1.17, 2.1.1.71
   S-adenosyl-L-methionine + phosphatidylethanolamine (1-16:1, 2-18:1) → H+ + S-adenosyl-L-homocysteine + phosphatidyl-N-methylethanolamine (1-16:1, 2-18:1)  (endoplasmic reticulum membrane)
   Genes: CHO2 [YGR157W] or OPI3 [YJR073C]
   Evidence: PMID 22345606

87. phosphatidyl-N-methylethanolamine methyltransferase (1-16:1, 2-18:1), ER membrane (r_2501), EC 2.1.1.17, 2.1.1.71
   S-adenosyl-L-methionine + phosphatidyl-N-methylethanolamine (1-16:1, 2-18:1) → H+ + S-adenosyl-L-homocysteine + phosphatidyl-N,N-dimethylethanolamine (1-16:1, 2-18:1)  (endoplasmic reticulum membrane)
   Genes: OPI3 [YJR073C]
   Evidence: PMID 22345606

88. phosphatidyl-N,N-dimethylethanolamine methyltransferase (1-16:1, 2-18:1), ER membrane (r_2509), EC 2.1.1.17, 2.1.1.71
   S-adenosyl-L-methionine + phosphatidyl-N,N-dimethylethanolamine (1-16:1, 2-18:1) → H+ + S-adenosyl-L-homocysteine + phosphatidylcholine (1-16:1, 2-18:1)  (endoplasmic reticulum membrane)
   Genes: OPI3 [YJR073C]
   Evidence: PMID 22345606

89. ethanolaminephosphotransferase (1-18:0, 2-18:1), ER membrane (r_2526), EC 2.7.8.1, 2.7.8.2
   diglyceride (1-18:0, 2-18:1) + CDP-ethanolamine → H+ + CMP + phosphatidylethanolamine (1-18:0, 2-18:1)  (endoplasmic reticulum membrane)
   Genes: EPT1 [YHR123W]
   Evidence: PMID 22345606

90. PE methyltransferase (1-18:0, 2-18:1), ER membrane (r_2494), EC 2.1.1.17, 2.1.1.71
   S-adenosyl-L-methionine + phosphatidylethanolamine (1-18:0, 2-18:1) → H+ + S-adenosyl-L-homocysteine + phosphatidyl-N-methylethanolamine (1-18:0, 2-18:1)  (endoplasmic reticulum membrane)
   Genes: CHO2 [YGR157W] or OPI3 [YJR073C]
   Evidence: PMID 22345606

91. phosphatidyl-N-methylethanolamine methyltransferase (1-18:0, 2-18:1), ER membrane (r_2502), EC 2.1.1.17, 2.1.1.71
   S-adenosyl-L-methionine + phosphatidyl-N-methylethanolamine (1-18:0, 2-18:1) → H+ + S-adenosyl-L-homocysteine + phosphatidyl-N,N-dimethylethanolamine (1-18:0, 2-18:1)  (endoplasmic reticulum membrane)
   Genes: OPI3 [YJR073C]
   Evidence: PMID 22345606

92. phosphatidyl-N,N-dimethylethanolamine methyltransferase (1-18:0, 2-18:1), ER membrane (r_2510), EC 2.1.1.17, 2.1.1.71
   S-adenosyl-L-methionine + phosphatidyl-N,N-dimethylethanolamine (1-18:0, 2-18:1) → H+ + S-adenosyl-L-homocysteine + phosphatidylcholine (1-18:0, 2-18:1)  (endoplasmic reticulum membrane)
   Genes: OPI3 [YJR073C]
   Evidence: PMID 22345606

93. ethanolaminephosphotransferase (1-18:1, 2-18:1), ER membrane (r_2527), EC 2.7.8.1, 2.7.8.2
   diglyceride (1-18:1, 2-18:1) + CDP-ethanolamine → H+ + CMP + phosphatidylethanolamine (1-18:1, 2-18:1)  (endoplasmic reticulum membrane)
   Genes: EPT1 [YHR123W]
   Evidence: PMID 22345606

94. cholinephosphotransferase (1-16:0, 2-16:1), ER membrane (r_2528), EC 2.7.8.1, 2.7.8.2
   diglyceride (1-16:0, 2-16:1) + CDP-choline → H+ + CMP + phosphatidylcholine (1-16:0, 2-16:1)  (endoplasmic reticulum membrane)
   Genes: EPT1 [YHR123W] or CPT1 [YNL130C]
   Evidence: PMID 22345606

95. cholinephosphotransferase (1-16:1, 2-16:1), ER membrane (r_2529), EC 2.7.8.1, 2.7.8.2
   diglyceride (1-16:1, 2-16:1) + CDP-choline → H+ + CMP + phosphatidylcholine (1-16:1, 2-16:1)  (endoplasmic reticulum membrane)
   Genes: EPT1 [YHR123W] or CPT1 [YNL130C]
   Evidence: PMID 22345606

96. cholinephosphotransferase (1-18:0, 2-16:1), ER membrane (r_2530), EC 2.7.8.1, 2.7.8.2
   diglyceride (1-18:0, 2-16:1) + CDP-choline → H+ + CMP + phosphatidylcholine (1-18:0, 2-16:1)  (endoplasmic reticulum membrane)
   Genes: EPT1 [YHR123W] or CPT1 [YNL130C]
   Evidence: PMID 22345606

97. cholinephosphotransferase (1-18:1, 2-16:1), ER membrane (r_2531), EC 2.7.8.1, 2.7.8.2
   diglyceride (1-18:1, 2-16:1) + CDP-choline → H+ + CMP + phosphatidylcholine (1-18:1, 2-16:1)  (endoplasmic reticulum membrane)
   Genes: EPT1 [YHR123W] or CPT1 [YNL130C]
   Evidence: PMID 22345606

98. cholinephosphotransferase (1-16:0, 2-18:1), ER membrane (r_2532), EC 2.7.8.1, 2.7.8.2
   diglyceride (1-16:0, 2-18:1) + CDP-choline → H+ + CMP + phosphatidylcholine (1-16:0, 2-18:1)  (endoplasmic reticulum membrane)
   Genes: EPT1 [YHR123W] or CPT1 [YNL130C]
   Evidence: PMID 22345606

99. cholinephosphotransferase (1-16:1, 2-18:1), ER membrane (r_2533), EC 2.7.8.1, 2.7.8.2
   diglyceride (1-16:1, 2-18:1) + CDP-choline → H+ + CMP + phosphatidylcholine (1-16:1, 2-18:1)  (endoplasmic reticulum membrane)
   Genes: EPT1 [YHR123W] or CPT1 [YNL130C]
   Evidence: PMID 22345606

100. cholinephosphotransferase (1-18:0, 2-18:1), ER membrane (r_2534), EC 2.7.8.1, 2.7.8.2
   diglyceride (1-18:0, 2-18:1) + CDP-choline → H+ + CMP + phosphatidylcholine (1-18:0, 2-18:1)  (endoplasmic reticulum membrane)
   Genes: EPT1 [YHR123W] or CPT1 [YNL130C]
   Evidence: PMID 22345606

101. cholinephosphotransferase (1-18:1, 2-18:1), ER membrane (r_2535), EC 2.7.8.1, 2.7.8.2
   diglyceride (1-18:1, 2-18:1) + CDP-choline → H+ + CMP + phosphatidylcholine (1-18:1, 2-18:1)  (endoplasmic reticulum membrane)
   Genes: EPT1 [YHR123W] or CPT1 [YNL130C]
   Evidence: PMID 22345606

102. PGP phosphatase (1-16:0, 2-16:1), mitochondrial membrane (r_2542), EC 3.1.3.27
   3-(3-sn-phosphatidyl)-sn-glycerol 1-phosphate (1-16:0, 2-16:1) + H2O → 2 H+ + phosphatidylglycerol (1-16:0, 2-16:1) + phosphate  (mitochondrial membrane)
   Genes: GEP4 [YHR100C]
   Evidence: PMID 22345606
   Note: model.S(1588,1234) curated (PR #222)

103. PG phospholipase C (1-16:0, 2-16:1), mitochondrial membrane (r_3098), EC 3.1.4.-
   H2O + phosphatidylglycerol (1-16:0, 2-16:1) → 2 H+ + glycerol 3-phosphate + diglyceride (1-16:0, 2-16:1)  (mitochondrial membrane)
   Genes: PGC1 [YPL206C]
   Evidence: PMID 22345606
   Note: model.S(1588,1772) curated (PR #222)

104. PGP phosphatase (1-16:1, 2-16:1), mitochondrial membrane (r_2543), EC 3.1.3.27
   3-(3-sn-phosphatidyl)-sn-glycerol 1-phosphate (1-16:1, 2-16:1) + H2O → 2 H+ + phosphate + phosphatidylglycerol (1-16:1, 2-16:1)  (mitochondrial membrane)
   Genes: GEP4 [YHR100C]
   Evidence: PMID 22345606
   Note: model.S(1588,1235) curated (PR #222)

105. PG phospholipase C (1-16:1, 2-16:1), mitochondrial membrane (r_3099), EC 3.1.4.-
   H2O + phosphatidylglycerol (1-16:1, 2-16:1) → 2 H+ + glycerol 3-phosphate + diglyceride (1-16:1, 2-16:1)  (mitochondrial membrane)
   Genes: PGC1 [YPL206C]
   Evidence: PMID 22345606
   Note: model.S(1588,1773) curated (PR #222)

106. PGP phosphatase (1-18:0, 2-16:1), mitochondrial membrane (r_2544), EC 3.1.3.27
   3-(3-sn-phosphatidyl)-sn-glycerol 1-phosphate (1-18:0, 2-16:1) + H2O → 2 H+ + phosphate + phosphatidylglycerol (1-18:0, 2-16:1)  (mitochondrial membrane)
   Genes: GEP4 [YHR100C]
   Evidence: PMID 22345606
   Note: model.S(1588,1236) curated (PR #222)

107. PG phospholipase C (1-18:0, 2-16:1), mitochondrial membrane (r_3100), EC 3.1.4.-
   H2O + phosphatidylglycerol (1-18:0, 2-16:1) → 2 H+ + glycerol 3-phosphate + diglyceride (1-18:0, 2-16:1)  (mitochondrial membrane)
   Genes: PGC1 [YPL206C]
   Evidence: PMID 22345606
   Note: model.S(1588,1774) curated (PR #222)

108. PGP phosphatase (1-18:1, 2-16:1), mitochondrial membrane (r_2545), EC 3.1.3.27
   3-(3-sn-phosphatidyl)-sn-glycerol 1-phosphate (1-18:1, 2-16:1) + H2O → 2 H+ + phosphate + phosphatidylglycerol (1-18:1, 2-16:1)  (mitochondrial membrane)
   Genes: GEP4 [YHR100C]
   Evidence: PMID 22345606
   Note: model.S(1588,1237) curated (PR #222)

109. PG phospholipase C (1-18:1, 2-16:1), mitochondrial membrane (r_3101), EC 3.1.4.-
   H2O + phosphatidylglycerol (1-18:1, 2-16:1) → 2 H+ + glycerol 3-phosphate + diglyceride (1-18:1, 2-16:1)  (mitochondrial membrane)
   Genes: PGC1 [YPL206C]
   Evidence: PMID 22345606
   Note: model.S(1588,1775) curated (PR #222)

110. PGP phosphatase (1-16:1, 2-18:1), mitochondrial membrane (r_2547), EC 3.1.3.27
   3-(3-sn-phosphatidyl)-sn-glycerol 1-phosphate (1-16:1, 2-18:1) + H2O → 2 H+ + phosphate + phosphatidylglycerol (1-16:1, 2-18:1)  (mitochondrial membrane)
   Genes: GEP4 [YHR100C]
   Evidence: PMID 22345606
   Note: model.S(1588,1239) curated (PR #222)

111. PG phospholipase C (1-16:1, 2-18:1), mitochondrial membrane (r_3103), EC 3.1.4.-
   H2O + phosphatidylglycerol (1-16:1, 2-18:1) → 2 H+ + glycerol 3-phosphate + diglyceride (1-16:1, 2-18:1)  (mitochondrial membrane)
   Genes: PGC1 [YPL206C]
   Evidence: PMID 22345606
   Note: model.S(1588,1777) curated (PR #222)

112. lysoPC acyltransferase (1-18:0, 2-16:1), mitochondrial membrane (r_2816)
   1-acylglycerophosphocholine (18:0) + palmitoleoyl-CoA(4-) → phosphatidylcholine (1-18:0, 2-16:1) + CoA  (mitochondrial membrane)

113. lysoPC acyltransferase (1-18:0, 2-18:1), mitochondrial membrane (r_2817)
   1-acylglycerophosphocholine (18:0) + oleoyl-CoA → phosphatidylcholine (1-18:0, 2-18:1) + CoA  (mitochondrial membrane)

114. PE phospholipase B (1-16:0, 2-16:1), cell envelope (r_3046), EC 3.1.1.5
   H2O + phosphatidylethanolamine (1-16:0, 2-16:1) → H+ + palmitoleate + 1-acylglycerophosphoethanolamine (16:0)  (cell envelope)
   Genes: PLB2 [YMR006C] or PLB1 [YMR008C]
   Evidence: PMID 22345606

115. PE phospholipase B (1-18:1, 2-18:1), cell envelope (r_3053), EC 3.1.1.5
   H2O + phosphatidylethanolamine (1-18:1, 2-18:1) → H+ + oleate + 1-acylglycerophosphoethanolamine (18:1)  (cell envelope)
   Genes: PLB2 [YMR006C] or PLB1 [YMR008C]
   Evidence: PMID 22345606

116. PI phospholipase B (1-18:1, 2-16:1), cell envelope (r_3073), EC 3.1.1.5
   1-phosphatidyl-1D-myo-inositol (1-18:1, 2-16:1) + H2O → H+ + palmitoleate + 1-acylglycerophosphoinositol (18:1)  (cell envelope)
   Genes: PLB3 [YOL011W]
   Evidence: PMID 22345606

117. PI phospholipase B (1-16:1, 2-18:1), cell envelope (r_3075), EC 3.1.1.5
   1-phosphatidyl-1D-myo-inositol (1-16:1, 2-18:1) + H2O → H+ + oleate + 1-acylglycerophosphoinositol (16:1)  (cell envelope)
   Genes: PLB3 [YOL011W]
   Evidence: PMID 22345606

118. PC phospholipase D (1-16:1, 2-16:1), cell envelope (r_3105), EC 3.1.4.4
   H+ + H2O + phosphatidylcholine (1-16:1, 2-16:1) → choline + phosphatidate (1-16:1, 2-16:1)  (cell envelope)
   Genes: SPO14 [YKR031C]
   Evidence: PMID 22345606
   Note: model.S(600,1779) curated (PR #222)

119. PC phospholipase D (1-18:1, 2-16:1), cell envelope (r_3107), EC 3.1.4.4
   H+ + H2O + phosphatidylcholine (1-18:1, 2-16:1) → choline + phosphatidate (1-18:1, 2-16:1)  (cell envelope)
   Genes: SPO14 [YKR031C]
   Evidence: PMID 22345606
   Note: model.S(600,1781) curated (PR #222)

120. CL (1-16:0, 2-16:1, 3-16:1, 4-16:1) phospholipase (1-position), mitochondrial membrane (r_2585), EC 3.5.1.-
   H2O + cardiolipin (1-16:0, 2-16:1, 3-16:1, 4-16:1) → H+ + palmitate + monolysocardiolipin (2-16:1, 3-16:1, 4-16:1)  (mitochondrial membrane)
   Genes: CLD1 [YGR110W]
   Evidence: PMID 22345606

121. MLCL (2-16:1, 3-18:0, 4-16:1):PC (1-16:1, 2-16:1) acyltransferase, mitochondrial membrane (r_2637), EC 2.3.1.23
   monolysocardiolipin (2-16:1, 3-18:0, 4-16:1) + phosphatidylcholine (1-16:1, 2-16:1) ⇌ cardiolipin (1-16:1, 2-16:1, 3-18:0, 4-16:1) + 1-acylglycerophosphocholine (16:1)  (mitochondrial membrane)
   Genes: TAZ1 [YPR140W]
   Evidence: PMID 22345606

122. MLCL (1-16:0, 2-16:1, 4-16:1):PC (1-16:1, 2-18:1) acyltransferase, mitochondrial membrane (r_2721), EC 2.3.1.23
   monolysocardiolipin (1-16:0, 2-16:1, 4-16:1) + phosphatidylcholine (1-16:1, 2-18:1) ⇌ cardiolipin (1-16:0, 2-16:1, 3-18:1, 4-16:1) + 1-acylglycerophosphocholine (16:1)  (mitochondrial membrane)
   Genes: TAZ1 [YPR140W]
   Evidence: PMID 22345606

123. MLCL (1-16:1, 2-16:1, 4-16:1):PC (1-16:1, 2-18:1) acyltransferase, mitochondrial membrane (r_2737), EC 2.3.1.23
   monolysocardiolipin (1-16:1, 2-16:1, 4-16:1) + phosphatidylcholine (1-16:1, 2-18:1) ⇌ cardiolipin (1-16:1, 2-16:1, 3-18:1, 4-16:1) + 1-acylglycerophosphocholine (16:1)  (mitochondrial membrane)
   Genes: TAZ1 [YPR140W]
   Evidence: PMID 22345606

124. MLCL (2-16:1, 3-18:1, 4-16:1):PC (1-18:1, 2-16:1) acyltransferase, mitochondrial membrane (r_2647), EC 2.3.1.23
   monolysocardiolipin (2-16:1, 3-18:1, 4-16:1) + phosphatidylcholine (1-18:1, 2-16:1) ⇌ cardiolipin (1-16:1, 2-16:1, 3-18:1, 4-16:1) + 1-acylglycerophosphocholine (18:1)  (mitochondrial membrane)
   Genes: TAZ1 [YPR140W]
   Evidence: PMID 22345606

125. lysoPC acyltransferase (1-18:1, 2-16:1), mitochondrial membrane (r_2818)
   1-acylglycerophosphocholine (18:1) + palmitoleoyl-CoA(4-) → phosphatidylcholine (1-18:1, 2-16:1) + CoA  (mitochondrial membrane)

126. lysoPC acyltransferase (1-18:1, 2-18:1), mitochondrial membrane (r_2819)
   1-acylglycerophosphocholine (18:1) + oleoyl-CoA → phosphatidylcholine (1-18:1, 2-18:1) + CoA  (mitochondrial membrane)

127. lysoPC acyltransferase (1-16:1, 2-16:1), mitochondrial membrane (r_2814)
   1-acylglycerophosphocholine (16:1) + palmitoleoyl-CoA(4-) → phosphatidylcholine (1-16:1, 2-16:1) + CoA  (mitochondrial membrane)

128. lysoPC acyltransferase (1-16:1, 2-18:1), mitochondrial membrane (r_2815)
   1-acylglycerophosphocholine (16:1) + oleoyl-CoA → phosphatidylcholine (1-16:1, 2-18:1) + CoA  (mitochondrial membrane)

129. MLCL (1-16:0, 2-16:1, 4-16:1):PC (1-16:0, 2-16:1) acyltransferase, mitochondrial membrane (r_2716), EC 2.3.1.23
   monolysocardiolipin (1-16:0, 2-16:1, 4-16:1) + phosphatidylcholine (1-16:0, 2-16:1) ⇌ cardiolipin (1-16:0, 2-16:1, 3-16:1, 4-16:1) + 1-acylglycerophosphocholine (16:0)  (mitochondrial membrane)
   Genes: TAZ1 [YPR140W]
   Evidence: PMID 22345606

130. lysoPC acyltransferase (1-16:0, 2-16:1), mitochondrial membrane (r_2812)
   1-acylglycerophosphocholine (16:0) + palmitoleoyl-CoA(4-) → phosphatidylcholine (1-16:0, 2-16:1) + CoA  (mitochondrial membrane)

131. lysoPC acyltransferase (1-16:0, 2-18:1), mitochondrial membrane (r_2813)
   1-acylglycerophosphocholine (16:0) + oleoyl-CoA → phosphatidylcholine (1-16:0, 2-18:1) + CoA  (mitochondrial membrane)